One subsystem of 28131.7 (emmamglass/PATHGENN), a genome-scale metabolic model of Prevotella intermedia: 67 reactions and 62 genes.
The model file names no subsystems; reactions are grouped by the subsystem or pathway that their identifiers have in BiGG, VMH, KEGG or MetaCyc, so a group may be only a fragment of its pathway.
Identifiers like gba:J421_5846 are KEGG genes, often of other species, which seem to stand in for this genome's matching genes.

1. Adenylate Cyclase, Nucleus, EC 4.6.1.1
   ATP -> PPi + cAMP + H+  (cytosol)
   Genes: gba:J421_5846 or aalg:AREALGSMS7_02191 or sesp:BN6_11700 or rhl:LPU83_pLPU83d0820 or lep:Lepto7376_4199 or pit:PIN17_A0622 or len:LEP3755_10520 or lfs:HFV01_24045 or mtt:Ftrac_1305 or marb:CJ263_19585 or bof:FQV39_14950

2. Guanylate Cyclase, Nucleus, EC 4.6.1.1, 4.6.1.2
   GTP -> cGMP + PPi + H+  (cytosol)
   Genes: gba:J421_5846 or aalg:AREALGSMS7_02191 or sesp:BN6_11700 or rhl:LPU83_pLPU83d0820 or lep:Lepto7376_4199 or pit:PIN17_A0622 or len:LEP3755_10520 or lfs:HFV01_24045 or mtt:Ftrac_1305 or marb:CJ263_19585 or bof:FQV39_14950

3. Sulfate Adenylyltransferase, EC 2.7.7.4
   APS + PPi -> Sulfate + ATP  (cytosol)
   Genes: nde:NIDE0411 or aol:S58_11700 or fer:FNB15_04195 or fte:Fluta_3921 or nwi:Nwi_2764 or swp:swp_1589 or alus:STSP2_00020

4. Adenylylsulfate Kinase, EC 2.7.1.25
   ATP + APS <-> 3-phosphoadenylylsulfate + ADP + H+  (cytosol)
   Genes: nde:NIDE0411 or aol:S58_11700 or fer:FNB15_04195 or nwi:Nwi_2764 or alus:STSP2_00020

5. Diphosphate 5-Phospho-Alpha-D-Ribosyltransferase, EC 2.4.2.22, 2.4.2.7, 2.4.2.8
   Guanine + PRPP -> GMP + PPi + H+  (cytosol)
   Genes: pit:PIN17_A0524 or pmz:HMPREF0659_A5381 or pit:PIN17_A1898

6. 5'-AMP nucleotidase, EC 3.1.3.5
   H2O + GMP <-> Guanosine + Phosphate  (cytosol)
   Genes: afs:AFR_42125 or dun:FDZ78_08885 or ble:BleG1_3371 or pit:PIN17_A1035 or plw:D5F53_27860 or gav:C5O27_18825 or pit:PIN17_A0110

7. Guanylate Kinase, EC 2.7.4.8
   ATP + H+ + GMP <-> ADP + GDP  (cytosol)
   Genes: pit:PIN17_A0294

8. 1-(5'-Phosphoribosyl)-5-Amino-4-Imidazolecarboxamide:Pyrophosphate Phosphoribosyltransferase, EC 2.4.2.7
   5-Amino-4-imidazolecarboxyamide + PRPP -> AICAR + PPi + H+  (cytosol)
   Genes: pit:PIN17_A0524

9. 10-Formyltetrahydrofolate:5'-phosphoribosyl-5-amino-4-, EC 2.1.2.3
   10-Formyltetrahydrofolate + AICAR <-> FAICAR + Tetrahydrofolate  (cytosol)
   Genes: pit:PIN17_A1098 or alq:C7Y71_005445

10. Phosphoribosylglycinamide Formyltransferase, EC 2.1.2.2
   10-Formyltetrahydrofolate + GAR <-> H+ + Tetrahydrofolate + N-Formyl-GAR  (cytosol)
   Genes: pit:PIN17_A1124

11. Phosphoribosylformylglycinamidine Synthase, EC 6.3.5.3
   N-Formyl-GAR + H2O + ATP + L-Glutamine -> ADP + Phosphate + L-Glutamate + H+ + 5'-Phosphoribosylformylglycinamidine  (cytosol)
   Genes: pit:PIN17_A0297

12. Phosphoribosylformylglycinamidine Cyclo-Ligase, EC 6.3.3.1
   5'-Phosphoribosylformylglycinamidine + ATP <-> AIR + ADP + Phosphate + H+  (cytosol)
   Genes: pit:PIN17_A1651

13. IMP 1,2-hydrolase (decyclizing), EC 2.1.2.3, 3.5.4.10
   FAICAR -> H2O + IMP  (cytosol)
   Genes: pit:PIN17_A1098 or alq:C7Y71_005445

14. 5'-AMP nucleotidase, EC 3.1.3.5, 3.1.3.99
   H2O + IMP <-> Inosine + Phosphate  (cytosol)
   Genes: afs:AFR_42125 or dun:FDZ78_08885 or ble:BleG1_3371 or pit:PIN17_A1035 or plw:D5F53_27860 or gav:C5O27_18825 or pit:PIN17_A0110

15. ADENYLOSUCCINATE-SYNTHASE-RXN, EC 6.3.4.4
   GTP + L-Aspartate + IMP -> Adenylosuccinate + Phosphate + GDP + 2 H+  (cytosol)
   Genes: pit:PIN17_A1619

16. 6-N-(1,2-dicarboxyethyl)AMP AMP-lyase, EC 4.3.2.2
   Adenylosuccinate <-> AMP + Fumarate  (cytosol)
   Genes: pit:PIN17_A1090

17. 6-N-(1,2-Dicarboxyethyl)Amp Amp-Lyase, EC 4.3.2.2
   SAICAR <-> Fumarate + AICAR  (cytosol)
   Genes: pit:PIN17_A1090

18. IMP dehydrogenase, EC 1.1.1.205
   H2O + NAD + IMP <-> NADH + H+ + XMP  (cytosol)
   Genes: pit:PIN17_A0095

19. Xanthosine 5'-Phosphate Phosphohydrolase, EC 3.1.3.5
   H2O + XMP -> Xanthosine + Phosphate  (cytosol)
   Genes: afs:AFR_42125 or dun:FDZ78_08885 or ble:BleG1_3371 or pit:PIN17_A1035 or plw:D5F53_27860 or gav:C5O27_18825 or pit:PIN17_A0110

20. Gmp Synthetase, EC 6.3.4.1, 6.3.5.2
   ATP + NH3 + XMP -> PPi + AMP + 3 H+ + GMP  (cytosol)
   Genes: pit:PIN17_A1297

21. GMP synthase, EC 6.3.5.2
   H2O + ATP + L-Glutamine + XMP -> PPi + AMP + L-Glutamate + 3 H+ + GMP  (cytosol)
   Genes: pit:PIN17_A1297

22. 2'-Deoxyinosine-5'-triphosphate pyrophosphohydrolase, EC 3.6.1.-, 3.6.1.19
   dITP + H2O -> dIMP + PPi + 2 H+  (cytosol)
   Genes: bun:Bun01g_36390 or pit:PIN17_A0553

23. GTP diphosphohydrolase (diphosphate-forming), EC 3.6.1.19, 3.6.1.8
   H2O + GTP -> PPi + 2 H+ + GMP  (cytosol)
   Genes: bun:Bun01g_36390 or pit:PIN17_A0553

24. Inosine 5'-triphosphate pyrophosphohydrolase, EC 3.6.1.-, 3.6.1.19, 3.6.1.8
   H2O + ITP -> IMP + PPi + 2 H+  (cytosol)
   Genes: bun:Bun01g_36390 or pit:PIN17_A0553

25. Hypoxanthine Phosphoribosyltransferase, EC 2.4.2.8
   HYXN + PRPP -> PPi + H+ + IMP  (cytosol)
   Genes: pmz:HMPREF0659_A5381

26. 2'-Deoxyguanosine 5'-diphosphate:oxidized-thioredoxin, EC 1.17.4.1
   GDP + trdrd <-> H2O + dGDP + trdox  (cytosol)
   Genes: pfus:ADJ77_10570 or pdn:HMPREF9137_0548

27. Dgmp Phosphotransferase, EC 2.7.4.12, 2.7.4.8
   ATP + H+ + dGMP <-> ADP + dGDP  (cytosol)
   Genes: pit:PIN17_A0294

28. dATP:pyruvate O2-phosphotransferase, EC 2.7.1.40
   Phosphoenolpyruvate + H+ + dGDP <-> Pyruvate + dGTP  (cytosol)
   Genes: pit:PIN17_A1358

29. GTP:pyruvate 2-O-phosphotransferase, EC 2.7.1.40
   GDP + Phosphoenolpyruvate + H+ <-> Pyruvate + GTP  (cytosol)
   Genes: pit:PIN17_A1358

30. dATP:pyruvate 2-O-phosphotransferase, EC 2.7.1.40
   Phosphoenolpyruvate + H+ + dADP <-> Pyruvate + dATP  (cytosol)
   Genes: pit:PIN17_A1358

31. 2'-Deoxyguanosine 5'-triphosphate diphosphohydrolase, EC 3.6.1.-, 3.6.1.19
   H2O + dGTP -> dGMP + PPi + 2 H+  (cytosol)
   Genes: bun:Bun01g_36390 or pit:PIN17_A0553

32. 2'-Deoxyguanosine 5'-monophosphate phosphohydrolase, EC 3.1.3.5
   H2O + dGMP -> Deoxyguanosine + Phosphate  (cytosol)
   Genes: afs:AFR_42125 or dun:FDZ78_08885 or ble:BleG1_3371 or pit:PIN17_A1035 or plw:D5F53_27860 or gav:C5O27_18825 or pit:PIN17_A0110

33. dGTP triphosphohydrolase, EC 3.1.5.1
   H2O + dGTP <-> Deoxyguanosine + H+ + Triphosphate  (cytosol)
   Genes: pit:PIN17_A0750

34. 2'-Deoxyadenosine 5'-diphosphate:oxidized-thioredoxin, EC 1.17.4.1
   ADP + trdrd <-> H2O + dADP + trdox  (cytosol)
   Genes: pfus:ADJ77_10570 or pdn:HMPREF9137_0548

35. Atp:Damp Phosphotransferase, EC 2.7.4.11, 2.7.4.3
   ATP + H+ + dAMP <-> ADP + dADP  (cytosol)
   Genes: pit:PIN17_A1053

36. P1,P4-Bis(5'-nucleosyl)-tetraphosphate nucleotidohydrolase, EC 3.6.1.17
   XppppX + H2O -> H+ + XMP + XTP  (cytosol)
   Genes: mphc:DMC14_001290

37. XTP pyrophosphohydrolase, EC 3.6.1.-, 3.6.1.19, 3.6.1.66
   XTP + H2O -> XMP + PPi + 2 H+  (cytosol)
   Genes: bun:Bun01g_36390 or pit:PIN17_A0553

38. Bis(5'-Nucleosyl)-Tetraphosphatase (Asymmetrical), EC 3.6.1.17
   GppppG + H2O -> GTP + H+ + GMP  (cytosol)
   Genes: mphc:DMC14_001290

39. Guanosine-3',5'-bis(diphosphate) 3'-pyrophosphohydrolase, EC 3.1.7.2
   Guanosine 3',5'-bis(diphosphate) + H2O -> PPi + GDP  (cytosol)
   Genes: pit:PIN17_A0115 or pit:PIN17_0160

40. Gtp Diphosphokinase, EC 2.7.6.5
   ATP + GTP <-> Guanosine 5'-triphosphate,3'-diphosphate + AMP + 2 H+  (cytosol)
   Genes: pit:PIN17_A0115 or pit:PIN17_0160

41. 5'-Nucleotidase, EC 3.1.3.5
   H2O + AMP -> Phosphate + Adenosine  (cytosol)
   Genes: afs:AFR_42125 or dun:FDZ78_08885 or ble:BleG1_3371 or pit:PIN17_A1035 or plw:D5F53_27860 or gav:C5O27_18825 or pit:PIN17_A0110

42. ADENOSINE-KINASE-RXN, EC 2.7.1.20, 2.7.1.74
   Adenosine + ATP -> ADP + AMP + H+  (cytosol)
   Genes: pit:PIN17_0289 or pit:PIN17_0290

43. Purine Nucleoside Phosphorylase, EC 2.4.2.1
   Phosphate + Adenosine <-> Adenine + Ribose 1-phosphate  (cytosol)
   Genes: pit:PIN17_A1802

44. ADENPRIBOSYLTRAN-RXN, EC 2.4.2.7, 2.4.2.8
   Adenine + PRPP -> PPi + AMP + H+  (cytosol)
   Genes: pit:PIN17_A0524 or pmz:HMPREF0659_A5381

45. Deoxyadenosine:orthophosphate ribosyltransferase, EC 2.4.2.1
   Adenine + deoxyribose-1-phosphate -> Phosphate + Deoxyadenosine  (cytosol)
   Genes: pit:PIN17_A1802

46. ATP:deoxyadenosine 5'-phosphotransferase, EC 2.7.1.76
   Deoxyadenosine + ATP <-> dAMP + ADP + H+  (cytosol)
   Genes: pit:PIN17_0289 or pit:PIN17_0290

47. 2'-Deoxyadenosine 5'-monophosphate phosphohydrolase, EC 3.1.3.5
   H2O + dAMP -> Phosphate + Deoxyadenosine  (cytosol)
   Genes: afs:AFR_42125 or dun:FDZ78_08885 or ble:BleG1_3371 or pit:PIN17_A1035 or plw:D5F53_27860 or gav:C5O27_18825 or pit:PIN17_A0110

48. Inosine:Phosphate Alpha-D-Ribosyltransferase, EC 2.4.2.1, 2.4.2.15
   HYXN + Ribose 1-phosphate -> Phosphate + Inosine  (cytosol)
   Genes: pit:PIN17_A1802

49. Xanthosine:Orthophosphate Ribosyltransferase, EC 2.4.2.-, 2.4.2.1
   XAN + Ribose 1-phosphate -> Phosphate + Xanthosine  (cytosol)
   Genes: pit:PIN17_A1802

50. Purine Nucleoside Phosphorylase, EC 2.4.2.1, 2.4.2.15
   Guanine + Ribose 1-phosphate -> Phosphate + Guanosine  (cytosol)
   Genes: pit:PIN17_A1802

51. 3.6.4.9-RXN, EC 3.6.1.15, 3.6.1.3, 3.6.1.5
   H2O + ATP -> ADP + Phosphate + H+  (cytosol)
   Genes: pit:PIN17_A1841 or axl:AXY_05490 or saf:SULAZ_1426 or tum:CBW65_20985

52. Adenylokinase, EC 2.7.4.3
   ATP + AMP + H+ <-> 2 ADP  (cytosol)
   Genes: pit:PIN17_A1053

53. Guanine Deaminase, EC 3.5.4.3
   H2O + H+ + Guanine -> NH3 + XAN  (cytosol)
   Genes: pit:PIN17_A1488

54. Xmp:Pyrophosphate Phosphoribosyltransferase, EC 2.4.2.22, 2.4.2.8
   XAN + PRPP -> PPi + H+ + XMP  (cytosol)
   Genes: pmz:HMPREF0659_A5381 or pit:PIN17_A1898

55. 2',3'-Cyclic GMP 3'-nucleotidohydrolase, EC 3.1.4.16
   2',3'-Cyclic GMP + H2O <-> Gp + H+  (cytosol)
   Genes: pit:PIN17_A1181 or plw:D5F53_27860

56. 3'-nucleotidase (GMP), EC 3.1.3.6
   H2O + Gp -> Phosphate + Guanosine  (cytosol)
   Genes: pit:PIN17_A1181 or plw:D5F53_27860

57. 2',3'-Cyclic AMP 3'-nucleotidohydrolase, EC 3.1.4.16
   2',3'-Cyclic AMP + H2O <-> 3'-AMP + H+  (cytosol)
   Genes: pit:PIN17_A1181 or plw:D5F53_27860

58. 3'-Adenosine monophosphate phosphohydrolase, EC 3.1.3.6
   H2O + 3'-AMP -> Phosphate + Adenosine  (cytosol)
   Genes: pit:PIN17_A1181 or plw:D5F53_27860

59. Phosphoribosylaminoimidazole-Succinocarboxamide Synthetase, EC 6.3.2.6
   5'-Phosphoribosyl-4-carboxy-5-aminoimidazole + ATP + L-Aspartate -> SAICAR + ADP + Phosphate + 2 H+  (cytosol)
   Genes: pit:PIN17_A1648

60. Deoxyguanosine:orthophosphate ribosyltransferase, EC 2.4.2.1, 2.4.2.4
   deoxyribose-1-phosphate + Guanine -> Phosphate + Deoxyguanosine  (cytosol)
   Genes: pit:PIN17_A1802

61. Deoxyinosine:orthophosphate ribosyltransferase, EC 2.4.2.1, 2.4.2.4
   HYXN + deoxyribose-1-phosphate -> Deoxyinosine + Phosphate  (cytosol)
   Genes: pit:PIN17_A1802

62. Glutamine Ribosylpyrophosphate 5-Phosphate Amidotransferase, EC 2.4.2.14
   H2O + L-Glutamine + PRPP -> 5-Phosphoribosylamine + PPi + L-Glutamate + H+  (cytosol)
   Genes: pit:PIN17_A1329

63. Phosphoribosylglycinamide Synthetase, EC 6.3.4.13
   ATP + Glycine + 5-Phosphoribosylamine -> ADP + Phosphate + H+ + GAR  (cytosol)
   Genes: pit:PIN17_0477

64. APS:ATP adenylyltransferase, EC 2.7.7.53
   ATP + APS -> Sulfate + H+ + AppppA  (cytosol)
   Genes: mets:DK389_12320

65. P1,P4-Bis(5'-Adenosyl)-Tetraphosphate Adenylohydrolase, EC 3.6.1.17, 3.6.1.61
   AppppA + H2O <-> ATP + AMP + H+  (cytosol)
   Genes: mphc:DMC14_001290

66. ADP:ATP adenylyltransferase, EC 2.7.7.53
   ATP + ADP -> Phosphate + H+ + AppppA  (cytosol)
   Genes: mets:DK389_12320

67. 5-carboxyamino-1-(5-phospho-D-ribosyl)imidazole carboxymutase, EC 5.4.99.18
   5'-Phosphoribosyl-4-carboxy-5-aminoimidazole -> 5-phosphoribosyl-5-carboxyaminoimidazole + H+  (cytosol)
   Genes: pit:PIN17_A0568

Subsystem: Purine metabolism